m9-EX_glc_e7.44-EX_h2o2_e0.5-oxidative_stress_7minContext_Model (extrevaro/e-merlin): Cell Envelope Biosynthesis, O antigen Biosynthesis
Organism: Pseudomonas putida KT2440
8 reactions and 9 genes.
The model file names no subsystems; reactions are grouped by the subsystem or pathway that their identifiers have in BiGG, VMH, KEGG or MetaCyc, so a group may be only a fragment of its pathway.

1. UDP D GlcNAc 4 6 dehydratase
   UDP-N-acetyl-D-glucosamine => H2O + UDP 2 acetamido 2 6 dideoxy D xylo 4 hexulose  (cytosol)
   Genes: PP_1805

2. UDP 2 acetamido 2 6 dideoxy D xylo 4 hexulose
   H+ + Nicotinamide adenine dinucleotide - reduced + UDP 2 acetamido 2 6 dideoxy D xylo 4 hexulose => Nicotinamide adenine dinucleotide + UDP 2 acetamido 2 deoxy D quinovose  (cytosol)
   Genes: PP_1803

3. UDP 2 acetamido 2 deoxy D quinovoseundecaprenylphosphate transferase
   Undecaprenyl phosphate + UDP 2 acetamido 2 deoxy D quinovose => UMP C9H11N2O9P + Undecaprenyl diphospho 2 acetamido 2 deoxy D quinovose  (cytosol)
   Genes: PP_1804

4. O specific antigen  B band  Pputida transport via flipase
   Undecaprenyl diphospho 2 acetamido 2 deoxy D quinovose [cytosol] => Undecaprenyl diphospho 2 acetamido 2 deoxy D quinovose [periplasm]

5. Pseudomonas LPS O antigen ligase  periplasm
   Lipopolysaccharide core Pputida + Undecaprenyl diphospho 2 acetamido 2 deoxy D quinovose => H+ + Lipopolysacharide LPS from P putida KT2440 + Undecaprenyl diphosphate  (periplasm)
   Genes: PP_4936

6. P putida exopolysacharide LPS   transport via ABC system  periplasm to extracellular
   ATP C10H12N5O13P3 [cytosol] + H2O [cytosol] + Lipopolysacharide LPS from P putida KT2440 [periplasm] => ADP C10H12N5O10P2 [cytosol] + H+ [cytosol] + Lipopolysacharide LPS from P putida KT2440 [extracellular space] + Phosphate [cytosol]
   Genes: PP_0953 and PP_0954 and PP_0955 and PP_0982 and PP_0983

7. UDP 2 acetamido 2 6 dideoxy D xylo 4 hexulose
   H+ + Nicotinamide adenine dinucleotide phosphate - reduced + UDP 2 acetamido 2 6 dideoxy D xylo 4 hexulose => Nicotinamide adenine dinucleotide phosphate + UDP 2 acetamido 2 deoxy D quinovose  (cytosol)
   Genes: PP_1803

8. Undecaprenol phosphate galactosephosphotransferase
   Undecaprenyl phosphate + UDPgalactose => Undecaprenyl diphosphate galactose + UMP C9H11N2O9P  (cytosol)
   Genes: PP_1804

Genes: PP_4936, PP_0953, PP_0954, PP_0955, PP_0982, PP_0983, PP_1805, PP_1804, PP_1803